One subsystem of Bproducta.tcds.top4.gramPosN.cim8.manual (NoraBeier/cAAMsGEMs_of_SIHUMIx), a genome-scale metabolic model of an organism or community that the file does not name: 12 reactions and 4 genes.
The model file names no subsystems; reactions are grouped by the subsystem or pathway that their identifiers have in BiGG, VMH, KEGG or MetaCyc, so a group may be only a fragment of its pathway.

reaction | equation | compartment | EC | gene rule | PMID
N-Acetylneuraminate pyruvate-lyase | N-Acetyl-D-mannosamine + H2O + Phosphoenolpyruvate <=> N-Acetylneuraminate + Phosphate | cytosol | 2.5.1.56 | - | -
Murein D,D-carboxypeptidase (murein5p3p) (periplasm) | H2O + Two linked disacharide pentapeptide and tripeptide murein units (uncrosslinked, middle of chain) => D-Alanine + Two linked disacharide tetrapeptide and tripeptide murein units (uncrosslinked, middle of chain) | periplasm | 3.4.16.4 | lcl_CP039126_1_prot_QMW76218_1_125 | -
Murein polymerizing transglycosylase | 2 Undecaprenyl-diphospho-N-acetylmuramoyl-(N-acetylglucosamine)-L-ala-D-glu-meso-2,6-diaminopimeloyl-D-ala-D-ala [cytosol] => 2 H+ [cytosol] + Two linked disacharide pentapeptide murein units (uncrosslinked, middle of chain) [periplasm] + 2 Undecaprenyl diphosphate [cytosol] | several | - | lcl_CP039126_1_prot_QMW77706_1_1756 or lcl_CP039126_1_prot_QMW81338_1_1535 | -
Murein crosslinking transpeptidase 1A:(A2pm->D-ala) (periplasm) | Two linked disacharide pentapeptide murein units (uncrosslinked, middle of chain) => D-Alanine + Two disacharide linked murein units, pentapeptide crosslinked tetrapeptide (A2pm->D-ala) (middle of chain) | periplasm | - | lcl_CP039126_1_prot_QMW78558_1_2706 | -
Murein D,D-carboxypeptidase (murein5px4p) (periplasm) | H2O + Two disacharide linked murein units, pentapeptide crosslinked tetrapeptide (A2pm->D-ala) (middle of chain) => D-Alanine + Two disacharide linked murein units, tetrapeptide corsslinked tetrapeptide (A2pm->D-ala) (middle of chain) | periplasm | 3.4.16.4 | lcl_CP039126_1_prot_QMW76218_1_125 | -
Murein crosslinking transpeptidase 1B:(A2pm->A2pm) (periplasm) | Two linked disacharide pentapeptide murein units (uncrosslinked, middle of chain) => D-Alanyl-D-alanine + Two disacharide linked murein units, pentapeptide corsslinked tripeptide (A2pm->A2pm) (middle of chain) | periplasm | - | lcl_CP039126_1_prot_QMW78558_1_2706 | -
Murein D,D-carboxypeptidase (murein5p5p) (periplasm) | H2O + Two linked disacharide pentapeptide murein units (uncrosslinked, middle of chain) => D-Alanine + Two linked disacharide pentapeptide and tetrapeptide murein units (uncrosslinked, middle of chain) | periplasm | 3.4.16.4 | lcl_CP039126_1_prot_QMW76218_1_125 | -
Murein D,D-carboxypeptidase (murein5p4p) (periplasm) | H2O + Two linked disacharide pentapeptide and tetrapeptide murein units (uncrosslinked, middle of chain) => D-Alanine + Two linked disacharide tetrapeptide murein units (uncrosslinked, middle of chain) | periplasm | 3.4.16.4 | lcl_CP039126_1_prot_QMW76218_1_125 | -
Murein L,D-carboxypeptidase (murein4p4p) (periplasm) | H2O + Two linked disacharide tetrapeptide murein units (uncrosslinked, middle of chain) => D-Alanine + Two linked disacharide tetrapeptide and tripeptide murein units (uncrosslinked, middle of chain) | periplasm | 3.4.17.13 | - | -
Murein polymerizing transglycosylase 2 (three linked units) | Two linked disacharide pentapeptide murein units (uncrosslinked, middle of chain) [periplasm] + Undecaprenyl-diphospho-N-acetylmuramoyl-(N-acetylglucosamine)-L-ala-D-glu-meso-2,6-diaminopimeloyl-D-ala-D-ala [cytosol] => H+ [cytosol] + Three linked disacharide pentapeptide murein units (uncrosslinked, middle of chain) [periplasm] + Undecaprenyl diphosphate [cytosol] | several | - | lcl_CP039126_1_prot_QMW77706_1_1756 or lcl_CP039126_1_prot_QMW81338_1_1535 | -
Murein crosslinking transpeptidase 1A:(A2pm->D-ala) (periplasm) | Three linked disacharide pentapeptide murein units (uncrosslinked, middle of chain) => 2 D-Alanine + Three disacharide linked murein units (pentapeptide crosslinked tetrapeptide (A2pm->D-ala) tetrapeptide corsslinked tetrapeptide (A2pm->D-ala)) (middle of chain) | periplasm | - | lcl_CP039126_1_prot_QMW78558_1_2706 | -
Murein D,D-carboxypeptidase (murein5px4px4p) (periplasm) | H2O + Three disacharide linked murein units (pentapeptide crosslinked tetrapeptide (A2pm->D-ala) tetrapeptide corsslinked tetrapeptide (A2pm->D-ala)) (middle of chain) => D-Alanine + Three disacharide linked murein units (tetrapeptide crosslinked tetrapeptide (A2pm->D-ala) & tetrapeptide corsslinked tetrapeptide (A2pm->D-ala)) (middle of chain) | periplasm | 3.4.16.4 | lcl_CP039126_1_prot_QMW76218_1_125 | -

Genes: lcl_CP039126_1_prot_QMW78558_1_2706, lcl_CP039126_1_prot_QMW76218_1_125, lcl_CP039126_1_prot_QMW77706_1_1756, lcl_CP039126_1_prot_QMW81338_1_1535

Subsystem: Murein Biosynthesis